One subsystem of Lactobacillus brevis strain A (Tjmoutinho/Lactobacillus), a genome-scale metabolic model of Levilactobacillus brevis: 3 reactions and 4 genes.
The model file names no subsystems; reactions are grouped by the subsystem or pathway that their identifiers have in BiGG, VMH, KEGG or MetaCyc, so a group may be only a fragment of its pathway.

1. ATP:acetate phosphotransferase, EC 2.7.2.1, 2.7.2.15
   ATP + Acetate <=> ADP + Acetylphosphate  (cytosol)
   Genes: 1580_._130_._peg_._1570 or 1580_._130_._peg_._611

2. acetyl-CoA:phosphate acetyltransferase, EC 2.3.1.8
   Phosphate + Acetyl-CoA <=> CoA + Acetylphosphate  (cytosol)
   Genes: 1580_._130_._peg_._2288

3. L-arginine:taurine amidinotransferase, EC 2.1.4.1
   L-Arginine + Taurine <=> Ornithine + Taurocyamine  (cytosol)
   Genes: 1580_._130_._peg_._1364

Subsystem: Taurine and hypotaurine metabolism